One subsystem of AGORA2 Lactobacillus nov ERR2221384, a genome-scale metabolic model of Lactobacillus nov ERR2221384, version 2.01: 9 reactions and 5 genes.
Reactions are grouped by the subsystem they have in other AGORA2 strains.

1. acetyl-CoA C-acyltransferase (butanoyl-CoA) (r), EC 2.3.1.16
   Acetyl-CoA + Butanoyl-CoA <-> 3-Oxohexanoyl-CoA + CoA  (cytoplasm)
   Genes: ERR2221384.contigs.RAST.CDS.451 or ERR2221384.contigs.RAST.CDS.451
   MetaNetX MNXR343

2. acetyl-CoA C-acyltransferase (hexanoyl-CoA) (r), EC 2.3.1.16
   Acetyl-CoA + Hexanoyl-CoA (n-C6:0CoA) <-> 3-Oxooctanoyl-CoA + CoA  (cytoplasm)
   Genes: ERR2221384.contigs.RAST.CDS.451
   MetaNetX MNXR344

3. acetyl-CoA C-acyltransferase (octanoyl-CoA) (r), EC 2.3.1.16
   Acetyl-CoA + Octanoyl-CoA (n-C8:0CoA) <-> 3-Oxodecanoyl-CoA + CoA  (cytoplasm)
   Genes: ERR2221384.contigs.RAST.CDS.451
   MetaNetX MNXR345

4. acetyl-CoA C-acyltransferase (decanoyl-CoA) (r), EC 2.3.1.16
   Acetyl-CoA + Decanoyl-CoA (n-C10:0CoA) <-> 3-Oxododecanoyl-CoA + CoA  (cytoplasm)
   Genes: ERR2221384.contigs.RAST.CDS.451
   MetaNetX MNXR346

5. acetyl-CoA C-acyltransferase (dodecanoyl-CoA) (r), EC 2.3.1.16
   Acetyl-CoA + Dodecanoyl-CoA (n-C12:0CoA) <-> 3-Oxotetradecanoyl-CoA + CoA  (cytoplasm)
   Genes: ERR2221384.contigs.RAST.CDS.451
   MetaNetX MNXR347

6. acetyl-CoA C-acyltransferase (tetradecanoyl-CoA) (r), EC 2.3.1.16
   Acetyl-CoA + Tetradecanoyl-CoA (n-C14:0CoA) <-> 3-oxopalmitoyl-CoA(4-) + CoA  (cytoplasm)
   Genes: ERR2221384.contigs.RAST.CDS.451
   MetaNetX MNXR348

7. Acetyl Coenzyme A Carboxylase, EC 6.4.1.2
   Acetyl-CoA + ATP + Bicarbonate -> ADP + H+ + Malonyl-CoA + phosphate  (cytoplasm)
   Genes: ERR2221384.contigs.RAST.CDS.1579
   Rhea 11311; KEGG R00742; MetaNetX MNXR95219

8. Malonyl Coenzyme A-Acp Transacylase, EC 2.3.1.85
   acyl carrier protein + Malonyl-CoA <-> CoA + Malonyl-[acyl-carrier protein]  (cytoplasm)
   Genes: ERR2221384.contigs.RAST.CDS.1408
   MetaNetX MNXR35619

9. Acetyl Coenzyme A Acp Transacylase, EC 2.3.1.38
   acyl carrier protein + Acetyl-CoA <-> Acetyl-ACP + CoA  (cytoplasm)
   Genes: ERR2221384.contigs.RAST.CDS.1410 and ERR2221384.contigs.RAST.CDS.1405
   MetaNetX MNXR35617

Genes: ERR2221384.contigs.RAST.CDS.451, ERR2221384.contigs.RAST.CDS.1579, ERR2221384.contigs.RAST.CDS.1410, ERR2221384.contigs.RAST.CDS.1405, ERR2221384.contigs.RAST.CDS.1408

Subsystem: Fatty acid oxidation